Tyrosine metabolism in Streptococcus agalactiae BSU165
Subsystem of AGORA2 Streptococcus agalactiae BSU165, a genome-scale metabolic model of Streptococcus agalactiae BSU165, version 2.01. It holds 4 reactions and 10 genes.

1. 3, 4-Dihydroxyphenylethyleneglycol:NAD+ Oxidoreductase (34DHOXPEGOX), EC 1.1.1.1
   3,4-Dihydroxymandelaldehyde + H+ + NADH <-> 3,4-Dihydroxyphenylethyleneglycol + NAD+  (cytosol)
   Genes: SAG0106_RS116090 or SAG0106_RS116085 or SAG0106_RS117040 or QOR44_RS07990

2. 3-Maleylpyruvate cis-trans-isomerase (MPTI)
   Maleylpyruvate <-> 3-Fumarylpyruvate  (cytosol)
   Genes: WP_000933071.1

3. ATP:[protein]-L-tyrosine O-phosphotransferase (receptor-type) (PTPT)
   ATP + H+ + Protein tyrosine <-> Protein Tyrosine Phosphate + ADP  (cytosol)
   Genes: WP_001061853.1 or WP_000002567.1 or WP_001215128.1

4. Tyrosine Transaminase (TYRTA), EC 2.6.1.1, 2.6.1.5, 2.6.1.57, 2.6.1.9
   2-Oxoglutarate + L-tyrosine <-> 3-(4-hydroxyphenyl)pyruvate + L-glutamate  (cytosol)
   Genes: 1154831.3.1269_18.peg or 1154831.3.1705_21.peg